One subsystem of AGORA2 Klebsiella pneumoniae UHKPC24, a genome-scale metabolic model of Klebsiella pneumoniae UHKPC24, version 2.01: 6 reactions and 11 genes.
Reactions are grouped by the subsystem they have in other AGORA2 strains.

reaction | equation | compartment | EC | gene rule | PMID
Dimethylallyltranstransferase | Dimethylallyl diphosphate + Isopentenyl diphosphate => Geranyl diphosphate + Diphosphate | cytoplasm | 2.5.1.1 | (WP_004144656.1 or HK35_RS19185) and (HK35_RS16980 or WP_002918380.1) and unknown genes | -
Geranyltranstransferase | Geranyl diphosphate + Isopentenyl diphosphate => Farnesyl diphosphate + Diphosphate | cytoplasm | 2.5.1.10 | (unknown gene and (HK35_RS19185 or WP_004144656.1) and (WP_002918380.1 or HK35_RS16980) and unknown gene) or HK35_RS19185 or WP_004144656.1 | -
Farnesyltranstransferase | Farnesyl diphosphate + Isopentenyl diphosphate => 2-trans,6-trans,10-trans-geranylgeranyl diphosphate(3-) + Diphosphate | cytoplasm | 2.5.1.29 | WP_002918380.1 or HK35_RS16980 | -
Farnesyltranstransferase (Trans, Trans, Cis-Geranylgeranyl Diphosphate-Generating) | Farnesyl diphosphate + Isopentenyl diphosphate => Diphosphate + trans,trans,cis-Geranylgeranyl diphosphate | cytoplasm | 2.5.1.- | HK35_RS20845 | -
Squalene epoxidase (nad[c]) | H+ + NADH + O2 + squalene => (S)-2,3-epoxysqualene + H2O + NAD+ | cytoplasm | - | WP_002882894.1 or WP_002907759.1 or WP_004151785.1 or WP_002907771.1 | -
(S)-2,3-epoxysqualene synthase | lanosterol => (S)-2,3-epoxysqualene | cytoplasm | 5.4.99.7 | WP_004151233.1 or HK35_RS08425 | -

Genes: WP_004144656.1, HK35_RS19185, HK35_RS16980, WP_002918380.1, HK35_RS20845, WP_002882894.1, WP_002907759.1, WP_004151785.1, WP_002907771.1, WP_004151233.1, HK35_RS08425

Subsystem: Cholesterol metabolism